One subsystem of KBase model GCF_000023225.1, a genome-scale metabolic model of Desulfomicrobium baculatum DSM 4028: 31 reactions and 19 genes.
The model file names no subsystems; reactions are grouped by the subsystem or pathway that their identifiers have in BiGG, VMH, KEGG or MetaCyc, so a group may be only a fragment of its pathway.

- S-Adenosyl-L-methionine + Precorrin 2 <=> S-Adenosyl-homocysteine + H+ + Precorrin 3A in the cytosol. S-Adenosyl-L-methionine:precorrin-4 C20-methyltransferase (EC 2.1.1.130), encoded by DBAC_RS08600.
- S-Adenosyl-L-methionine + Precorrin 3B <=> S-Adenosyl-homocysteine + 2 H+ + Precorrin 4 in the cytosol. S-Adenosyl-L-methionine:precorrin-3B C17-methyltransferase (EC 2.1.1.131), encoded by DBAC_RS08625.
- S-Adenosyl-L-methionine + Cobalt-precorrin 3 <=> S-Adenosyl-homocysteine + Cobalt-precorrin 4 in the cytosol. precorrin-3B C17-methyltransferase (EC 2.1.1.131), encoded by DBAC_RS08625.
- ATP + H+ + Cob(I)yrinate diamide <=> Triphosphate + Adenosyl cobyrinate diamide in the cytosol. ATP:cob(I)yrinic acid-a,c-diamide Cobeta-adenosyltransferase (EC 2.5.1.17), encoded by DBAC_RS00215.
- ATP + H+ + Cobinamide <=> Triphosphate + Adenosyl cobinamide in the cytosol. ATP:cobinamide Cobeta-adenosyltransferase (EC 2.5.1.17), encoded by DBAC_RS00215.
- ATP + Adenosyl cobinamide <=> ADP + H+ + Adenosyl cobinamide phosphate in the cytosol. Adenosyl cobinamide kinase (EC 2.7.1.156), encoded by DBAC_RS15630.
- ATP + (R)-1-Aminopropan-2-yl phosphate + Adenosylcobyric acid <=> ADP + Phosphate + H+ + Adenosyl cobinamide phosphate in the cytosol. adenosylcobyric acid:(R)-1-aminopropan-2-yl phosphate ligase (EC 6.3.1.10), encoded by DBAC_RS14450.
- GTP + Adenosyl cobinamide phosphate <=> PPi + H+ + Adenosylcobinamide-GDP in the cytosol. Adenosyl cobinamide phosphate guanyltransferase (EC 2.7.7.62), encoded by DBAC_RS15630.
- alpha-Ribazole + Adenosylcobinamide-GDP <=> H+ + GMP + Calomide in the cytosol. Adenosylcobalamin 5'-phosphate synthase (EC 2.7.8.26), encoded by DBAC_RS11255.
- GTP + Adenosyl cobinamide <=> GDP + H+ + Adenosyl cobinamide phosphate in the cytosol. rxn04413 (EC 2.7.1.156), encoded by DBAC_RS15630.
- ATP + 1-Aminopropan-2-ol + Adenosylcobyric acid <=> ADP + Phosphate + H+ + Adenosyl cobinamide in the cytosol. adenosylcobyric acid:(R)-1-aminopropan-2-ol ligase (ADP-forming) (EC 6.3.1.10), encoded by DBAC_RS14450.
- 4 H2O + 4 ATP + 4 L-Glutamine + Adenosyl cobyrinate diamide <=> 4 ADP + 4 Phosphate + 4 L-Glutamate + 4 H+ + Adenosylcobyric acid in the cytosol. adenosylcobyric acid synthase (glutamine-hydrolysing) (EC 6.3.5.10), encoded by DBAC_RS17245.
- ATP + L-Glutamate + tRNA-Glu => PPi + AMP + H+ + L-Glutamyl-tRNA-Glu in the cytosol. L-Glutamate:tRNA(Glu) ligase (AMP-forming) (EC 6.1.1.17, 6.1.1.24), encoded by DBAC_RS09770 and DBAC_RS00375.
- NADPH + H+ + L-Glutamyl-tRNA-Glu <=> NADP + L-Glutamate1-semialdehyde + tRNA-Glu in the cytosol. L-glutamate-semialdehyde: NADP+ oxidoreductase(L-glutamyl-tRNA(Glu)-forming) (EC 1.2.1.70), encoded by DBAC_RS08775.
- 5-Aminolevulinate <=> L-Glutamate1-semialdehyde in the cytosol. (S)-4-Amino-5-oxopentanoate 4,5-aminomutase (EC 5.4.3.8), encoded by DBAC_RS15030.
- 2 5-Aminolevulinate => 2 H2O + H+ + Porphobilinogen in the cytosol. 5-aminolevulinate hydro-lyase (adding 5-aminolevulinate and cyclizing; porphobilinogen-forming) (EC 4.2.1.24), encoded by DBAC_RS11980.
- H2O + 4 Porphobilinogen => 4 NH3 + Hydroxymethylbilane in the cytosol. porphobilinogen:(4-[2-carboxyethyl]-3-[carboxymethyl]pyrrol-2-yl)methyltransferase (hydrolysing) (EC 2.5.1.61, 4.3.1.8), encoded by DBAC_RS02715.
- Hydroxymethylbilane <=> H2O + UroporphyrinogenIII in the cytosol. Hydroxymethylbilane hydro-lyase(cyclizing) (EC 4.2.1.75), encoded by DBAC_RS12265.
- 4 H+ + UroporphyrinogenIII => 4 CO2 + CoproporphyrinogenIII in the cytosol. Uroporphyrinogen-III carboxy-lyase (EC 4.1.1.37), no gene assigned.
- O2 + 2 H+ + CoproporphyrinogenIII => 2 H2O + 2 CO2 + ProtoporphyrinogenIX in the cytosol. Coproporphyrinogen:oxygen oxidoreductase(decarboxylating) (EC 1.3.3.3), no gene assigned.
- 3 O2 + 2 ProtoporphyrinogenIX => 6 H2O + 2 Protoporphyrin in the cytosol. Protoporphyrinogen-IX:oxygen oxidoreductase (EC 1.3.3.4), no gene assigned.
- Protoporphyrin + Fe2+ => Heme + 2 H+ in the cytosol. protoheme ferro-lyase (protoporphyrin-forming) (EC 4.99.1.1), no gene assigned.
- H2O + Heme + Farnesyldiphosphate <=> PPi + H+ + hemeO in the cytosol. protoheme IX farnesyltransferase (EC 2.5.1.-), encoded by DBAC_RS07695.
- H+ + L-Threonine phosphate => CO2 + (R)-1-Aminopropan-2-yl phosphate in the cytosol. L-threonine-O-3-phosphate carboxy-lyase (EC 4.1.1.81), encoded by DBAC_RS17245.
- 2 H+ + Cobalt-precorrin 8 <=> Cobyrinate in the cytosol. precorrin-8X methylmutase (EC 5.4.1.2, 5.4.99.60), encoded by DBAC_RS04915.
- Nicotinate ribonucleotide + Dimethylbenzimidazole <=> H+ + Niacin + alpha-Ribazole 5'-phosphate in the cytosol. Nicotinate-nucleotide:dimethylbenzimidazole phospho-D-ribosyltransferase (EC 2.4.2.21), encoded by DBAC_RS02720.
- H2O + alpha-Ribazole 5'-phosphate => Phosphate + alpha-Ribazole in the cytosol. alpha-ribazole 5-phosphate phosphatase (EC 3.1.3.73), encoded by DBAC_RS07790.
- 2 H+ + Siroheme <=> Sirohydrochlorin + Fe2+ in the cytosol. S-Adenosyl-L-methionine:uroporphyrin-III C-methyltransferase (EC 4.99.1.4), encoded by DBAC_RS08580.
- Co2+ + Sirohydrochlorin <=> 2 H+ + Cobalt-precorrin 2 in the cytosol. sirohydrochlorin cobalt-lyase (EC 4.99.1.3), encoded by DBAC_RS08580.
- 3 H+ + Precorrin 8 <=> Hydrogenobyrinate in the cytosol. Precorrin 8X 11,12-methylmutase (EC 5.4.1.2, 5.4.99.61), encoded by DBAC_RS04915.
- NAD + Precorrin 2 => NADH + 2 H+ + Sirohydrochlorin in the cytosol. S-Adenosyl-L-methionine:uroporphyrin-III C-methyltransferase (EC 1.3.1.76), no gene assigned.

Genes: DBAC_RS14450, DBAC_RS08600, DBAC_RS02715, DBAC_RS12265, DBAC_RS00215, DBAC_RS09770, DBAC_RS00375, DBAC_RS11980, DBAC_RS17245, DBAC_RS15630, DBAC_RS15030, DBAC_RS04915, DBAC_RS07695, DBAC_RS08580, DBAC_RS07790, DBAC_RS11255, DBAC_RS08625, DBAC_RS02720, DBAC_RS08775

Subsystem: Porphyrin and chlorophyll metabolism